One subsystem of Hyphomicrobium-nitrativorans (paromita98/RECONSTRUCTION-OF-GENOME-SCALE-METABOLIC-MODEL), a genome-scale metabolic model of Hyphomicrobium nitrativorans: 4 reactions and 3 genes.

1. beta-alanine:2-oxoglutarate aminotransferase, EC 2.6.1.120
   2-Oxoglutarate + beta-Alanine <-> L-Glutamate + 3-Oxopropanoate  (cytosol)
   Genes: NC_022997_1_2171107_2169776 or NC_022997_1_2177417_2176107

2. 3-Oxopropanoate:NAD+ oxidoreductase (decarboxylating, CoA-acetylating), EC 1.2.1.18
   NAD + CoA + 3-Oxopropanoate -> CO2 + NADH + Acetyl-CoA  (cytosol)
   Genes: NC_022997_1_2169738_2168290

3. 3-Oxopropanoate:NADP+ oxidoreductase (decarboxylating, CoA-acetylating), EC 1.2.1.18
   NADP + CoA + 3-Oxopropanoate -> CO2 + NADPH + Acetyl-CoA  (cytosol)
   Genes: NC_022997_1_2169738_2168290

4. 3-oxopropanoate:NADP+ oxidoreductase (CoA-malonylating), EC 1.2.1.18
   NADP + CoA + 3-Oxopropanoate <-> H+ + NADPH + Malonyl-CoA  (cytosol)
   Genes: NC_022997_1_2169738_2168290

Genes: NC_022997_1_2169738_2168290, NC_022997_1_2171107_2169776, NC_022997_1_2177417_2176107

Subsystem: beta-alanine degradation I